Galactose metabolism in an organism or community that the file does not name
Subsystem of M_xanthus_V4_efflux_P_B_subtilis (BondonMickael/M_xanthus-E_coli-Predation), a genome-scale metabolic model of an organism or community that the file does not name. It holds 7 reactions and 11 genes.
The model file names no subsystems; reactions are grouped by the subsystem or pathway that their identifiers have in BiGG, VMH, KEGG or MetaCyc, so a group may be only a fragment of its pathway.

reaction | equation | compartment | EC | gene rule | PMID
rxn02316_c: UTP:D-Tagatose 6-phosphate 1-phosphotransferase | D-Tagatose 6-phosphate + UTP -> H+ + D-Tagatose 1,6-biphosphate + UDP | cytosol | 2.7.1.11 | MXAN_4016 and MXAN_2372 | -
rxn02314_c: ATP:D-tagatose-6-phosphate 1-phosphotransferase | ATP + D-Tagatose 6-phosphate <-> ADP + H+ + D-Tagatose 1,6-biphosphate | cytosol | 2.7.1.56, 2.7.1.11, 2.7.1.144 | MXAN_4016 and MXAN_2372 | -
rxn02317_c: ITP:D-Tagatose 6-phosphate 1-phosphotransferase | ITP + D-Tagatose 6-phosphate <-> H+ + IDP + D-Tagatose 1,6-biphosphate | cytosol | 2.7.1.11 | MXAN_4016 and MXAN_2372 | -
rxn02315_c: CTP:D-Tagatose 6-phosphate 1-phosphotransferase | CTP + D-Tagatose 6-phosphate -> CDP + H+ + D-Tagatose 1,6-biphosphate | cytosol | 2.7.1.11 | MXAN_4016 and MXAN_2372 | -
rxn00214_c: UDPglucose 4-epimerase | UDP-glucose <-> UDP-galactose | cytosol | 5.1.3.2 | MXAN_1947 and MXAN_3507 and MXAN_1638 and MXAN_1531 and MXAN_1595 and MXAN_4027 and MXAN_1639 | -
rxn15230_c: Lactose galactohydrolase | H2O + LACT <-> alpha-D-Glucose + Galactose | cytosol | 3.2.1.108, 3.2.1.23 | MXAN_6303 | -
rxn40368_c: D-galactose 1-epimerase [c] | Galactose <-> alpha-D-Galactose | cytosol | - | MXAN_5892 | -

Genes: MXAN_4016, MXAN_2372, MXAN_1947, MXAN_3507, MXAN_1638, MXAN_1531, MXAN_1595, MXAN_4027, MXAN_1639, MXAN_5892, MXAN_6303